89152.14 (emmamglass/ProbioticsAndWomensHealth): Fatty Acid Degradation
Organism: Peptacetobacter hiranonis
6 reactions and 4 genes.
The model file names no subsystems; reactions are grouped by the subsystem or pathway that their identifiers have in BiGG, VMH, KEGG or MetaCyc, so a group may be only a fragment of its pathway.
Identifiers like psyt:DSAG12_01122 are KEGG genes, often of other species, which seem to stand in for this genome's matching genes.

- Butyryl-CoA + FAD ⇌ Crotonyl-CoA + FADH2 in the cytosol. Butanoyl-CoA:oxygen 2-oxidoreductase (EC 1.3.3.6, 1.3.8.1, 1.3.99.-), encoded by psyt:DSAG12_01122.
- (2E)-Dodecenoyl-CoA + FADH2 → Lauroyl-CoA + FAD in the cytosol. Lauroyl-CoA:(acceptor) 2,3-oxidoreductase (EC 1.3.3.6, 1.3.99.-, 1.3.99.13), encoded by psyt:DSAG12_01122.
- (2E)-Octenoyl-CoA + FADH2 → Octanoyl-CoA + FAD in the cytosol. Octanoyl-CoA:oxygen 2-oxidoreductase (EC 1.3.3.6, 1.3.99.-, 1.3.99.13), encoded by psyt:DSAG12_01122.
- (2E)-Decenoyl-CoA + FADH2 → Decanoyl-CoA + FAD in the cytosol. Decanoyl-CoA:(acceptor) 2,3-oxidoreductase (EC 1.3.3.6, 1.3.99.-, 1.3.99.13), encoded by psyt:DSAG12_01122.
- 1-Alcohol + NAD ⇌ NADH + H+ + RCHO in the cytosol. primary_alcohol:NAD+ oxidoreductase (EC 1.1.1.1, 1.1.1.71), encoded by toc:Toce_0214 or phx:KGNDJEFE_00467.
- H2O + NAD + RCHO ⇌ Fatty acid + NADH + 2 H+ in the cytosol. Aldehyde:NAD+ oxidoreductase (EC 1.2.1.3, 1.2.1.5), encoded by phx:KGNDJEFE_01720.

Genes: psyt:DSAG12_01122, toc:Toce_0214, phx:KGNDJEFE_00467, phx:KGNDJEFE_01720